Pathway: Pyruvate metabolism - Massilia sp. NR 4-1
KEGG pathway mnr00620
Organism: Massilia sp. NR 4-1 (Prokaryotes > Bacteria > Betaproteobacteria > Massilia)
Derived from the reference map by orthology, which does not show that the pathway is active here.
Class: Metabolism > Carbohydrate metabolism

Pyruvate oxidation, pyruvate => acetyl-CoA (module M00307, complete in this genome)
1) Pyruvate + Thiamin diphosphate => 2-(alpha-Hydroxyethyl)thiamine diphosphate. Pyruvate + Thiamin diphosphate <=> 2-(alpha-Hydroxyethyl)thiamine diphosphate + CO2 (R00014, EC 1.2.4.1). Catalysed by pyruvate dehydrogenase E1 component: aceE (ACZ75_24515).
2) 2-(alpha-Hydroxyethyl)thiamine diphosphate + Enzyme N6-(lipoyl)lysine <=> [Dihydrolipoyllysine-residue acetyltransferase] S-acetyldihydrolipoyllysine + Thiamin diphosphate (R03270, EC 1.2.4.1). Catalysed by pyruvate dehydrogenase E1 component: aceE.
3) [Dihydrolipoyllysine-residue acetyltransferase] S-acetyldihydrolipoyllysine <=> Acetyl-CoA + Enzyme N6-(dihydrolipoyl)lysine. Acetyl-CoA + Enzyme N6-(dihydrolipoyl)lysine <=> CoA + [Dihydrolipoyllysine-residue acetyltransferase] S-acetyldihydrolipoyllysine (R02569, EC 2.3.1.12). Catalysed by pyruvate dehydrogenase E2 component (dihydrolipoyllysine-residue acetyltransferase): ACZ75_24520.
Alternative to steps 1-3: Pyruvate => Acetyl-CoA. Pyruvate + CoA + NAD+ <=> Acetyl-CoA + CO2 + NADH + H+ (R00209, EC 1.2.1.104). Catalysed by pyruvate dehydrogenase E1 component: aceE; dihydrolipoyl dehydrogenase: ACZ75_26660, ACZ75_03990, ACZ75_19950, ACZ75_24525; pyruvate dehydrogenase E2 component (dihydrolipoyllysine-residue acetyltransferase): ACZ75_24520.
4) Enzyme N6-(dihydrolipoyl)lysine <=> Enzyme N6-(lipoyl)lysine. Enzyme N6-(dihydrolipoyl)lysine + NAD+ <=> Enzyme N6-(lipoyl)lysine + NADH + H+ (R07618, EC 1.8.1.4). Catalysed by dihydrolipoyl dehydrogenase: ACZ75_26660, ACZ75_03990, ACZ75_19950, ACZ75_24525.

Phosphate acetyltransferase-acetate kinase pathway, acetyl-CoA => acetate (module M00579, complete in this genome)
1) Acetyl-CoA <=> Acetyl phosphate. Acetyl-CoA + Orthophosphate <=> CoA + Acetyl phosphate (R00230, EC 2.3.1.8). Catalysed by phosphate acetyltransferase: ACZ75_13035.
2) Acetyl phosphate <=> Acetate. ATP + Acetate <=> ADP + Acetyl phosphate (R00315, EC 2.7.2.1). Catalysed by acetate kinase: ACZ75_13030.

CAM (Crassulacean acid metabolism), dark (module M00168, complete in this genome)
1) Phosphoenolpyruvate + CO2 => Oxaloacetate. Orthophosphate + Oxaloacetate <=> H2O + Phosphoenolpyruvate + CO2 (R00345, EC 4.1.1.31). Catalysed by phosphoenolpyruvate carboxylase: ACZ75_09815.
2) Oxaloacetate <=> (S)-Malate. (S)-Malate + NAD+ <=> Oxaloacetate + NADH + H+ (R00342, EC 1.1.1.37). Catalysed by malate dehydrogenase: ACZ75_26580.

Further reactions
(S)-Malate <=> Pyruvate + CO2. (S)-Malate + NADP+ <=> Pyruvate + CO2 + NADPH + H+ (R00216, EC 1.1.1.40). Catalysed by malate dehydrogenase (oxaloacetate-decarboxylating)(NADP+): ACZ75_22235.
Pyruvate <=> Phosphoenolpyruvate. ATP + Pyruvate + H2O <=> AMP + Phosphoenolpyruvate + Orthophosphate (R00199, EC 2.7.9.2). Catalysed by pyruvate, water dikinase: ACZ75_03700.
Phosphoenolpyruvate => Pyruvate. ATP + Pyruvate <=> ADP + Phosphoenolpyruvate (R00200, EC 2.7.1.40). Catalysed by pyruvate kinase: ACZ75_08960, ACZ75_22085.
Acetyl phosphate => Acetate. Acetyl phosphate + H2O <=> Acetate + Orthophosphate (R00317, EC 3.6.1.7). Catalysed by acylphosphatase: ACZ75_05605.
Acetate <=> Acetyl adenylate. ATP + Acetate <=> Diphosphate + Acetyl adenylate (R00316, EC 6.2.1.1). Catalysed by acetyl-CoA synthetase: ACZ75_12925.
Acetyl adenylate <=> Acetyl-CoA. Acetyl adenylate + CoA <=> AMP + Acetyl-CoA (R00236, EC 6.2.1.1). Catalysed by acetyl-CoA synthetase: ACZ75_12925.
Acetyl-CoA => Acetoacetyl-CoA. 2 Acetyl-CoA <=> CoA + Acetoacetyl-CoA (R00238, EC 2.3.1.9). Catalysed by acetyl-CoA C-acetyltransferase: ACZ75_19700, ACZ75_04985, ACZ75_05445, ACZ75_18495.
Acetyl-CoA => (S)-Malate. (S)-Malate + CoA <=> Acetyl-CoA + H2O + Glyoxylate (R00472, EC 2.3.3.9). Catalysed by malate synthase: ACZ75_06925.
Acetate <=> Acetyl-CoA. Succinyl-CoA + Acetate <=> Acetyl-CoA + Succinate (R10343, EC 2.8.3.18). Catalysed by succinyl-CoA:acetate CoA-transferase: ACZ75_26535.
Acetyl-CoA => Malonyl-CoA. ATP + Acetyl-CoA + HCO3- <=> ADP + Orthophosphate + Malonyl-CoA (R00742, EC 6.4.1.2). Catalysed by acetyl-CoA carboxylase, biotin carboxylase subunit: ACZ75_22985; acetyl-CoA carboxylase carboxyl transferase subunit alpha: ACZ75_08825, ACZ75_05365; acetyl-CoA carboxylase carboxyl transferase subunit beta: ACZ75_26050; acetyl-CoA carboxylase biotin carboxyl carrier protein: ACZ75_22990.
Acetyl-CoA <=> Acetate. Acetyl-CoA + Propanoate <=> Acetate + Propanoyl-CoA (R00928, EC 2.8.3.1). Catalysed by propionate CoA-transferase: ACZ75_25000.
Acetyl-CoA => alpha-Isopropylmalate. alpha-Isopropylmalate + CoA <=> Acetyl-CoA + 3-Methyl-2-oxobutanoic acid + H2O (R01213, EC 2.3.3.13). Catalysed by 2-isopropylmalate synthase: ACZ75_00460, ACZ75_09490.
(R)-Lactate <=> Pyruvate. (R)-Lactate + NAD+ <=> Pyruvate + NADH + H+ (R00704, EC 1.1.1.28). Catalysed by D-lactate dehydrogenase: ACZ75_21650.
Phosphoenolpyruvate => Pyruvate. Nucleoside triphosphate + Pyruvate <=> NDP + Phosphoenolpyruvate (R02320, EC 2.7.1.40). Catalysed by pyruvate kinase: ACZ75_08960, ACZ75_22085.
Oxaloacetate <=> Phosphoenolpyruvate. GTP + Oxaloacetate <=> GDP + Phosphoenolpyruvate + CO2 (R00431, EC 4.1.1.32). Catalysed by phosphoenolpyruvate carboxykinase (GTP): ACZ75_20145.
Oxaloacetate <=> Phosphoenolpyruvate. ITP + Oxaloacetate <=> IDP + Phosphoenolpyruvate + CO2 (R00726, EC 4.1.1.32). Catalysed by phosphoenolpyruvate carboxykinase (GTP): ACZ75_20145.
(S)-Malate <=> Fumarate. (S)-Malate <=> Fumarate + H2O (R01082, EC 4.2.1.2). Catalysed by fumarate hydratase, class I: ACZ75_12935; fumarate hydratase, class II: ACZ75_12300.
(S)-Lactate => Pyruvate. (S)-Lactate + 2 Ferricytochrome c <=> Pyruvate + 2 Ferrocytochrome c + 2 H+ (R00196, EC 1.1.2.3). Catalysed by L-lactate dehydrogenase (cytochrome): lldD (ACZ75_08400).
Acetaldehyde <=> Acetate. Acetaldehyde + NAD+ + H2O <=> Acetate + NADH + H+ (R00710, EC 1.2.1.3). Catalysed by aldehyde dehydrogenase (NAD+): ACZ75_13735.
Ethanol <=> Acetaldehyde. Ethanol + NAD+ <=> Acetaldehyde + NADH + H+ (R00754, EC 1.1.1.1). Catalysed by S-(hydroxymethyl)glutathione dehydrogenase / alcohol dehydrogenase: ACZ75_14625.
(R)-S-Lactoylglutathione => (R)-Lactate. (R)-S-Lactoylglutathione + H2O <=> Glutathione + (R)-Lactate (R01736, EC 3.1.2.6). Catalysed by hydroxyacylglutathione hydrolase: ACZ75_06915.
(R)-Lactaldehyde <=> Methylglyoxal. (R)-Lactaldehyde + NAD+ <=> Methylglyoxal + NADH + H+ (R02527, EC 1.1.1.79). Catalysed by glyoxylate/hydroxypyruvate reductase: ACZ75_19560.
(R)-S-Lactoylglutathione <=> Methylglyoxal. (R)-S-Lactoylglutathione <=> Glutathione + Methylglyoxal (R02530, EC 4.4.1.5). Catalysed by lactoylglutathione lyase: ACZ75_21720.

Modules complete in this genome
Phosphate acetyltransferase-acetate kinase pathway, acetyl-CoA => acetate (M00579)
CAM (Crassulacean acid metabolism), dark (M00168)
Pyruvate oxidation, pyruvate => acetyl-CoA (M00307)
